One subsystem of bin_64_operams (gzampieri/coco_paper), a genome-scale metabolic model of an organism or community that the file does not name: 12 reactions and 17 genes.
The model file names no subsystems; reactions are grouped by the subsystem or pathway that their identifiers have in BiGG, VMH, KEGG or MetaCyc, so a group may be only a fragment of its pathway.

- L-Aspartate + ATP ⇌ 4-Phospho-L-aspartate + ADP in the cytosol. Aspartate kinase (EC 2.7.2.4), encoded by bin_64_operams__15_11 or bin_64_operams__26_35.
- L-Aspartate 4-semialdehyde + Nicotinamide adenine dinucleotide phosphate + Phosphate ⇌ 4-Phospho-L-aspartate + H+ + Nicotinamide adenine dinucleotide phosphate - reduced in the cytosol. Aspartate-semialdehyde dehydrogenase (EC 1.2.1.11), encoded by bin_64_operams__15_12.
- L-Allo-threonine + Nicotinamide adenine dinucleotide phosphate ⇌ L-2-Amino-3-oxobutanoate + H+ + Nicotinamide adenine dinucleotide phosphate - reduced in the cytosol. L-allo-threonine dehydrogenase (EC 1.1.1.381), no gene assigned.
- L-Homoserine + Nicotinamide adenine dinucleotide phosphate ⇌ L-Aspartate 4-semialdehyde + H+ + Nicotinamide adenine dinucleotide phosphate - reduced in the cytosol. Homoserine dehydrogenase (NADPH) (EC 1.1.1.3), encoded by bin_64_operams__10_41 or bin_64_operams__3_11.
- L-Aspartate 4-semialdehyde + Pyruvate → 2,3-Dihydrodipicolinate + H+ + 2 H2O in the cytosol. Dihydrodipicolinate synthase, encoded by bin_64_operams__1_77.
- ATP + L-Homoserine → ADP + H+ + O-Phospho-L-homoserine in the cytosol. Homoserine kinase (EC 2.7.1.39), encoded by bin_64_operams__15_10.
- H2O + O-Phospho-L-homoserine → Phosphate + L-Threonine in the cytosol. Threonine synthase (EC 4.2.3.1), encoded by bin_64_operams__15_9 or bin_64_operams__62_5.
- H2O + N-Succinyl-LL-2,6-diaminoheptanedioate → LL-2,6-Diaminoheptanedioate + Succinate in the cytosol. Succinyl-diaminopimelate desuccinylase (EC 3.5.1.18), encoded by bin_64_operams__12_11 or bin_64_operams__1_111 or bin_64_operams__1_112 or bin_64_operams__20_9 or bin_64_operams__43_12 or bin_64_operams__62_4.
- LL-2,6-Diaminoheptanedioate ⇌ Meso-2,6-Diaminoheptanedioate in the cytosol. Diaminopimelate epimerase (EC 5.1.1.7), encoded by bin_64_operams__1_86.
- Meso-2,6-Diaminoheptanedioate + H+ → CO2 + L-Lysine in the cytosol. Diaminopimelate decarboxylase (EC 4.1.1.20), encoded by bin_64_operams__1_35.
- 2-Oxoglutarate + N-Succinyl-LL-2,6-diaminoheptanedioate ⇌ L-Glutamate + N-Succinyl-2-L-amino-6-oxoheptanedioate in the cytosol. Succinyldiaminopimelate transaminase (EC 2.6.1.17), no gene assigned.
- H2O + Succinyl-CoA + 2,3,4,5-Tetrahydrodipicolinate → Coenzyme A + N-Succinyl-2-L-amino-6-oxoheptanedioate in the cytosol. Tetrahydrodipicolinate succinylase (EC 2.3.1.117), no gene assigned.

Subsystem: Threonine and Lysine Metabolism